UDP-N-acetyl-D-glucosamine biosynthesis I in Phenylobacterium zucineum
Subsystem of Phenylobacterium-zucineum (paromita98/RECONSTRUCTION-OF-GENOME-SCALE-METABOLIC-MODEL), a genome-scale metabolic model of Phenylobacterium zucineum. It holds 9 reactions and 4 genes.

- D-glucose-6-phosphate <-> D-fructose-6-phosphate in the cytosol. D-glucose-6-phosphate aldose-ketose-isomerase (EC 5.3.1.9), encoded by NC_011144_1_327103_328590.
- L-Glutamine + D-fructose-6-phosphate <-> L-Glutamate + D-Glucosamine phosphate in the cytosol. L-glutamine:D-fructose-6-phosphate isomerase (deaminating) (EC 2.6.1.16, 5.3.1.19), encoded by NC_011144_1_3384522_3386336.
- L-Glutamine + 6-O-phosphonato-beta-D-fructofuranose <-> L-Glutamate + D-Glucosamine phosphate in the cytosol. L-glutamine:D-fructose-6-phosphate isomerase (deaminating) (EC 2.6.1.16, 5.3.1.19), encoded by NC_011144_1_3384522_3386336.
- D-Glucosamine1-phosphate <-> D-Glucosamine phosphate in the cytosol. D-Glucosamine 1-phosphate 1,6-phosphomutase (EC 5.4.2.10), encoded by NC_011144_1_3384398_3383052.
- beta-D-Glucose 6-phosphate <-> D-fructose-6-phosphate in the cytosol. beta-D-Glucose 6-phosphate ketol-isomerase (EC 5.3.1.9), encoded by NC_011144_1_327103_328590.
- D-glucose-6-phosphate <-> beta-D-Glucose 6-phosphate in the cytosol. alpha-D-Glucose 6-phosphate ketol-isomerase (EC 5.3.1.9), encoded by NC_011144_1_327103_328590.
- Acetyl-CoA + D-Glucosamine1-phosphate -> H+ + CoA + N-Acetyl-D-glucosamine1-phosphate in the cytosol. Acetyl-CoA:D-glucosamine-1-phosphate N-acetyltransferase (EC 2.3.1.157), encoded by NC_011144_1_2224749_2223400.
- UTP + N-Acetyl-D-glucosamine1-phosphate <-> PPi + UDP-N-acetylglucosamine in the cytosol. UTP:N-acetyl-alpha-D-glucosamine-1-phosphate uridylyltransferase (EC 2.7.7.23), encoded by NC_011144_1_2224749_2223400.
- 6-O-phosphonato-alpha-D-glucopyranose <-> 6-O-phosphonato-beta-D-fructofuranose in the cytosol. alpha-D-Glucose 6-phosphate ketol-isomerase (EC 5.3.1.9), encoded by NC_011144_1_327103_328590.